One subsystem of LLm2 (Chrats-Melkonian/mi_cheese), a genome-scale metabolic model of an organism or community that the file does not name: 12 reactions and 10 genes.
The model file names no subsystems; reactions are grouped by the subsystem or pathway that their identifiers have in BiGG, VMH, KEGG or MetaCyc, so a group may be only a fragment of its pathway.

reaction | equation | compartment | EC | gene rule | PMID
Acetate kinase | Acetate + ATP <-> Acetyl phosphate + ADP | cytosol | 2.7.2.15 | CHCC6086_ID_1_91 or CHCC6086_ID_1_92 | -
Phosphotransacetylase | Acetyl-CoA + Phosphate <-> Acetyl phosphate + CoA | cytosol | 2.3.1.8 | CHCC6086_ID_19_68 | -
Acetyl-CoA synthetase | Acetate + ATP + CoA -> Acetyl-CoA + AMP + Diphosphate | cytosol | 6.2.1.1 | CHCC6086_ID_6_125 | -
Acetaldehyde dehydrogenase (acetylating) | Acetaldehyde + CoA + NAD+ <-> Acetyl-CoA + H+ + NADH | cytosol | 1.2.1.10 | CHCC6086_ID_13_30 | -
Acetaldehyde dehydrogenase | Acetyl-CoA + 2 H+ + 2 NADH -> CoA + Ethanol + 2 NAD+ | cytosol | - | CHCC6086_ID_13_30 | -
Alcohol dehydrogenase (ethanol) | Ethanol + NAD+ <-> Acetaldehyde + H+ + NADH | cytosol | 1.1.1.71 | CHCC6086_ID_13_30 or CHCC6086_ID_8_85 | -
Alcohol dehydrogenase  reverse rxn  acetaldehyde   ethanol | Acetaldehyde + H+ + NADH -> Ethanol + NAD+ | cytosol | 1.1.1.71 | CHCC6086_ID_13_30 or CHCC6086_ID_8_85 | -
Aldose reductase (acetol) | Acetol + H+ + NADPH -> (S)-Propane-1,2-diol + NADP+ | cytosol | - | - | -
Sodium transport out via ABC system | ATP [cytosol] + H2O [cytosol] + Sodium [cytosol] -> ADP [cytosol] + H+ [cytosol] + Phosphate [cytosol] + Sodium [extracellular space] | several | 3.6.3.15, 3.6.3.7 | CHCC6086_ID_36_2 | -
Pyruvate formate lyase | CoA + Pyruvate -> Acetyl-CoA + Formate | cytosol | 2.3.1.54 | CHCC6086_ID_6_123 or CHCC6086_ID_8_91 or (CHCC6086_ID_6_123 and CHCC6086_ID_8_91) | -
Pyruvate flavodoxin oxidoreductase | CoA + H+ + Pyruvate + Flavodoxin (oxidized) - obsolete -> Acetyl-CoA + CO2 + Flavodoxin (reduced) - obsolete | cytosol | 1.2.7.-, 1.2.7.1 | - | -
Pyruvate Oxidase (2) | H+ + H2O + 1.5 O2 + Phosphate + Pyruvate -> Acetyl phosphate + CO2 + 2 Hydrogen peroxide | cytosol | - | CHCC6086_ID_1_156 | -

Genes: CHCC6086_ID_13_30, CHCC6086_ID_1_91, CHCC6086_ID_1_92, CHCC6086_ID_6_125, CHCC6086_ID_8_85, CHCC6086_ID_36_2, CHCC6086_ID_6_123, CHCC6086_ID_8_91, CHCC6086_ID_1_156, CHCC6086_ID_19_68

Subsystem: Pyruvate metabolism